One subsystem of AGORA2 Streptococcus agalactiae CCUG 44110, a genome-scale metabolic model of Streptococcus agalactiae CCUG 44110, version 2.01: 465 reactions and 127 genes (part 1 of 3).

- 1-hydroxy S-ibuprofen-glucuronide [extracellular space] + proton [extracellular space] => 1-hydroxy S-ibuprofen-glucuronide [cytosol] + proton [cytosol]. Glucuronate transport in via proton symport (in),1-hydroxy S-ibuprofen-glucuronide, no gene assigned.
- 1-hydroxy S-ibuprofen [cytosol] => 1-hydroxy S-ibuprofen [extracellular space]. beta-glucuronidase reaction product export,1-hydroxy S-ibuprofen, no gene assigned.
- 1-OH-midazolam-glucuronide [extracellular space] + proton [extracellular space] => 1-OH-midazolam-glucuronide [cytosol] + proton [cytosol]. Glucuronate transport in via proton symport 1-OH-midazolam-glucuronide, no gene assigned.
- 1-OH-midazolam [cytosol] => 1-OH-midazolam [extracellular space]. beta-glucuronidase reaction product export 1-OH-midazolam, no gene assigned.
- 2-hydroxy-atorvastatin-acyl-glucuronide [extracellular space] + proton [extracellular space] => 2-hydroxy-atorvastatin-acyl-glucuronide [cytosol] + proton [cytosol]. Glucuronate transport in via proton symport 2-hydroxy-atorvastatin-acyl-glucuronide, no gene assigned.
- 2-hydroxy-atorvastatin-acid / ortho-hydroxy-atorvastatin acid [cytosol] => 2-hydroxy-atorvastatin-acid / ortho-hydroxy-atorvastatin acid [extracellular space]. beta-glucuronidase reaction product export 2-hydroxy-atorvastatin-acid / ortho-hydroxy-atorvastatin acid, no gene assigned.
- 2-hydroxy-atorvastatin-lactone-glucuronide [extracellular space] + proton [extracellular space] => 2-hydroxy-atorvastatin-lactone-glucuronide [cytosol] + proton [cytosol]. Glucuronate transport in via proton symport 2-hydroxy-atorvastatin-lactone-glucuronide, no gene assigned.
- 2-hydroxy-atorvastatin-lactone / ortho-hydroxy-atorvastatin lactone [cytosol] => 2-hydroxy-atorvastatin-lactone / ortho-hydroxy-atorvastatin lactone [extracellular space]. beta-glucuronidase reaction product export 2-hydroxy-atorvastatin-lactone / ortho-hydroxy-atorvastatin lactone, no gene assigned.
- 2-hydroxy S-ibuprofen-glucuronide [extracellular space] + proton [extracellular space] => 2-hydroxy S-ibuprofen-glucuronide [cytosol] + proton [cytosol]. Glucuronate transport in via proton symport (in),2-hydroxy S-ibuprofen-glucuronide, no gene assigned.
- 2-hydroxy-S-ibuprofen [cytosol] => 2-hydroxy-S-ibuprofen [extracellular space]. beta-glucuronidase reaction product export,2-hydroxy-S-ibuprofen, no gene assigned.
- 2-Hydroxy Carbamazepine Glucuronide [extracellular space] + proton [extracellular space] => 2-Hydroxy Carbamazepine Glucuronide [cytosol] + proton [cytosol]. Glucuronate transport in via proton symport 2-Hydroxy Carbamazepine Glucuronide, no gene assigned.
- 2-Hydroxycarbamazepine [cytosol] => 2-Hydroxycarbamazepine [extracellular space]. beta-glucuronidase reaction product export 2-Hydroxycarbamazepine, no gene assigned.
- 2-Hydroxymetronidazole Glucuronide [extracellular space] + proton [extracellular space] => 2-Hydroxymetronidazole Glucuronide [cytosol] + proton [cytosol]. Glucuronate transport in via proton symport 2-Hydroxymetronidazole Glucuronide, no gene assigned.
- 2-Hydroxymetronidazole [cytosol] => 2-Hydroxymetronidazole [extracellular space]. beta-glucuronidase reaction product export 2-Hydroxymetronidazole, no gene assigned.
- 3-hydroxy S-ibuprofen-glucuronide [extracellular space] + proton [extracellular space] => 3-hydroxy S-ibuprofen-glucuronide [cytosol] + proton [cytosol]. Glucuronate transport in via proton symport (in),3-hydroxy S-ibuprofen-glucuronide, no gene assigned.
- 3-hydroxy S-ibuprofen [cytosol] => 3-hydroxy S-ibuprofen [extracellular space]. beta-glucuronidase reaction product export,3-hydroxy S-ibuprofen, no gene assigned.
- 3-methoxy-acetaminophen [cytosol] => 3-methoxy-acetaminophen [extracellular space]. beta-glucuronidase reaction product export 3-methoxy-acetaminophen, no gene assigned.
- 3-Hydroxy Carbamazepine Glucuronide [extracellular space] + proton [extracellular space] => 3-Hydroxy Carbamazepine Glucuronide [cytosol] + proton [cytosol]. Glucuronate transport in via proton symport 3-Hydroxy Carbamazepine Glucuronide, no gene assigned.
- 3-Hydroxycarbamazepine [cytosol] => 3-Hydroxycarbamazepine [extracellular space]. beta-glucuronidase reaction product export 3-Hydroxycarbamazepine, no gene assigned.
- 3-Hydroxydesloratadine Glucuronide [extracellular space] + proton [extracellular space] => 3-Hydroxydesloratadine Glucuronide [cytosol] + proton [cytosol]. Glucuronate transport in via proton symport 3-Hydroxydesloratadine Glucuronide, no gene assigned.
- 3-Hydroxydesloratadine [cytosol] => 3-Hydroxydesloratadine [extracellular space]. beta-glucuronidase reaction product export 3-Hydroxydesloratadine, no gene assigned.
- 3-Hydroxy N-Desethylamiodarone Glucuronide (3-Hydroxy_MDEA_Glc) (M15) [extracellular space] + proton [extracellular space] => 3-Hydroxy N-Desethylamiodarone Glucuronide (3-Hydroxy_MDEA_Glc) (M15) [cytosol] + proton [cytosol]. Glucuronate transport in via proton symport 3-Hydroxy N-Desethylamiodarone Glucuronide (3-Hydroxy_MDEA_Glc) (M15), no gene assigned.
- 3-Hydroxy N-Desethylamiodarone (3-Hydroxy_MDEA) (M8) [cytosol] => 3-Hydroxy N-Desethylamiodarone (3-Hydroxy_MDEA) (M8) [extracellular space]. beta-glucuronidase reaction product export 3-Hydroxy N-Desethylamiodarone (3-Hydroxy_MDEA) (M8), no gene assigned.
- 3-Hydroxymorphinan O-Glucuronide [extracellular space] + proton [extracellular space] => 3-Hydroxymorphinan O-Glucuronide [cytosol] + proton [cytosol]. Glucuronate transport in via proton symport 3-Hydroxymorphinan O-Glucuronide, no gene assigned.
- 3-Hydroxymorphinan [cytosol] => 3-Hydroxymorphinan [extracellular space]. beta-glucuronidase reaction product export 3-Hydroxymorphinan, no gene assigned.
- 4-Dehydroxytempol 1-O-Glucuronide [extracellular space] + proton [extracellular space] => 4-Dehydroxytempol 1-O-Glucuronide [cytosol] + proton [cytosol]. Glucuronate transport in via proton symport 4-Dehydroxytempol 1-O-Glucuronide, no gene assigned.
- 4-Dehydroxytempol [cytosol] => 4-Dehydroxytempol [extracellular space]. beta-glucuronidase reaction product export 4-Dehydroxytempol, no gene assigned.
- 4-OH-midazolam-glucuronide [extracellular space] + proton [extracellular space] => 4-OH-midazolam-glucuronide [cytosol] + proton [cytosol]. Glucuronate transport in via proton symport 4-OH-midazolam-glucuronide, no gene assigned.
- 4-OH-midazolam [cytosol] => 4-OH-midazolam [extracellular space]. beta-glucuronidase reaction product export 4-OH-midazolam, no gene assigned.
- 4-Hydroxydiclofenac Glucuronide [extracellular space] + proton [extracellular space] => 4-Hydroxydiclofenac Glucuronide [cytosol] + proton [cytosol]. Glucuronate transport in via proton symport 4-Hydroxydiclofenac Glucuronide, no gene assigned.
- 4-Hydroxydiclofenac [cytosol] => 4-Hydroxydiclofenac [extracellular space]. beta-glucuronidase reaction product export 4-Hydroxydiclofenac, no gene assigned.
- 4-Hydroxybenzyl Ketoprofen Glucuronide [extracellular space] + proton [extracellular space] => 4-Hydroxybenzyl Ketoprofen Glucuronide [cytosol] + proton [cytosol]. Glucuronate transport in via proton symport 4-Hydroxybenzyl Ketoprofen Glucuronide, no gene assigned.
- 4-Hydroxybenzyl Ketoprofen [cytosol] => 4-Hydroxybenzyl Ketoprofen [extracellular space]. beta-glucuronidase reaction product export 4-Hydroxybenzyl Ketoprofen, no gene assigned.
- 4-Hydroxy Levamisole Glucuronide [extracellular space] + proton [extracellular space] => 4-Hydroxy Levamisole Glucuronide [cytosol] + proton [cytosol]. Glucuronate transport in via proton symport 4-Hydroxy Levamisole Glucuronide, no gene assigned.
- 4-Hydroxy Levamisole (M1) [cytosol] => 4-Hydroxy Levamisole (M1) [extracellular space]. beta-glucuronidase reaction product export 4-Hydroxy Levamisole (M1), no gene assigned.
- 4-Hydroxymethamphetamine Glucuronide [extracellular space] + proton [extracellular space] => 4-Hydroxymethamphetamine Glucuronide [cytosol] + proton [cytosol]. Glucuronate transport in via proton symport 4-Hydroxymethamphetamine Glucuronide, no gene assigned.
- 4-Hydroxymethamphetamine [cytosol] => 4-Hydroxymethamphetamine [extracellular space]. beta-glucuronidase reaction product export 4-Hydroxymethamphetamine, no gene assigned.
- 4-Hydroxypropranolol Glucuronide [extracellular space] + proton [extracellular space] => 4-Hydroxypropranolol Glucuronide [cytosol] + proton [cytosol]. Glucuronate transport in via proton symport 4-Hydroxypropranolol Glucuronide, no gene assigned.
- 4-Hydroxypropanolol [cytosol] => 4-Hydroxypropanolol [extracellular space]. beta-glucuronidase reaction product export 4-Hydroxypropanolol, no gene assigned.
- 4-Hydroxy Triazolam Glucuronide [extracellular space] + proton [extracellular space] => 4-Hydroxy Triazolam Glucuronide [cytosol] + proton [cytosol]. Glucuronate transport in via proton symport 4-Hydroxy Triazolam Glucuronide, no gene assigned.
- 4-Hydroxytriazolam [cytosol] => 4-Hydroxytriazolam [extracellular space]. beta-glucuronidase reaction product export 4-Hydroxytriazolam, no gene assigned.
- 4-Hydroxyvoriconazole Glucuronide [extracellular space] + proton [extracellular space] => 4-Hydroxyvoriconazole Glucuronide [cytosol] + proton [cytosol]. Glucuronate transport in via proton symport 4-Hydroxyvoriconazole Glucuronide, no gene assigned.
- 4-Hydroxyvoriconazole [cytosol] => 4-Hydroxyvoriconazole [extracellular space]. beta-glucuronidase reaction product export 4-Hydroxyvoriconazole, no gene assigned.
- 5-hydroxy-fluvastatin-glucuronide [extracellular space] + proton [extracellular space] => 5-hydroxy-fluvastatin-glucuronide [cytosol] + proton [cytosol]. Glucuronate transport in via proton symport 5-hydroxy-fluvastatin-glucuronide, no gene assigned.
- 5-hydroxy-fluvastatin [cytosol] => 5-hydroxy-fluvastatin [extracellular space]. beta-glucuronidase reaction product export 5-hydroxy-fluvastatin, no gene assigned.
- 5-Hydroxy-Sulfapyridine-O-Glucuronide [extracellular space] + proton [extracellular space] => 5-Hydroxy-Sulfapyridine-O-Glucuronide [cytosol] + proton [cytosol]. Glucuronate transport in via proton symport 5-Hydroxy-Sulfapyridine-O-Glucuronide, no gene assigned.
- 5-Hydroxy-Sulfapyridine [cytosol] => 5-Hydroxy-Sulfapyridine [extracellular space]. beta-glucuronidase reaction product export 5-Hydroxy-Sulfapyridine, no gene assigned.
- 6-beta-OH-gliclazide-glucuronide [extracellular space] + proton [extracellular space] => 6-beta-OH-gliclazide-glucuronide [cytosol] + proton [cytosol]. Glucuronate transport in via proton symport 6-beta-OH-gliclazide-glucuronide, no gene assigned.
- 6-beta-OH-gliclazide [cytosol] => 6-beta-OH-gliclazide [extracellular space]. beta-glucuronidase reaction product export 6-beta-OH-gliclazide, no gene assigned.
- 6-hydroxy-fluvastatin-glucuronide [extracellular space] + proton [extracellular space] => 6-hydroxy-fluvastatin-glucuronide [cytosol] + proton [cytosol]. Glucuronate transport in via proton symport 6-hydroxy-fluvastatin-glucuronide, no gene assigned.
- 6-hydroxy-fluvastatin [cytosol] => 6-hydroxy-fluvastatin [extracellular space]. beta-glucuronidase reaction product export 6-hydroxy-fluvastatin, no gene assigned.
- 7-beta-OH-gliclazide-glucuronide [extracellular space] + proton [extracellular space] => 7-beta-OH-gliclazide-glucuronide [cytosol] + proton [cytosol]. Glucuronate transport in via proton symport (in),7-beta-OH-gliclazide-glucuronide, no gene assigned.
- 7-beta-OH-gliclazide [cytosol] => 7-beta-OH-gliclazide [extracellular space]. beta-glucuronidase reaction product export,7-beta-OH-gliclazide, no gene assigned.
- 7-hydroxy-Efavirenz Glucuronide [extracellular space] + proton [extracellular space] => 7-hydroxy-Efavirenz Glucuronide [cytosol] + proton [cytosol]. Glucuronate transport in via proton symport 7-hydroxy-Efavirenz Glucuronide, no gene assigned.
- 7-hydroxy-Efavirenz [cytosol] => 7-hydroxy-Efavirenz [extracellular space]. beta-glucuronidase reaction product export 7-hydroxy-Efavirenz, no gene assigned.
- 8,14-Dihydroxyefavirenz Glucuronide [extracellular space] + proton [extracellular space] => 8,14-Dihydroxyefavirenz Glucuronide [cytosol] + proton [cytosol]. Glucuronate transport in via proton symport 8 14-Dihydroxyefavirenz Glucuronide, no gene assigned.
- 8,14-Dihydroxyefavirenz [cytosol] => 8,14-Dihydroxyefavirenz [extracellular space]. beta-glucuronidase reaction product export 8 14-Dihydroxyefavirenz, no gene assigned.
- 8-hydroxy-Efavirenz Glucuronide [extracellular space] + proton [extracellular space] => 8-hydroxy-Efavirenz Glucuronide [cytosol] + proton [cytosol]. Glucuronate transport in via proton symport 8-hydroxy-Efavirenz Glucuronide, no gene assigned.
- 8-hydroxy-Efavirenz [cytosol] => 8-hydroxy-Efavirenz [extracellular space]. beta-glucuronidase reaction product export 8-hydroxy-Efavirenz, no gene assigned.
- Acetaldehyde [extracellular space] <=> Acetaldehyde [cytosol]. Acetaldehyde Reversible Transport, no gene assigned.
- N-acetyl-D-glucosamine [extracellular space] + proton [extracellular space] => N-acetyl-D-glucosamine [cytosol] + proton [cytosol]. N-acetylglucosamine transport via proton symport irreversible, no gene assigned.
- N-acetyl-D-glucosamine [extracellular space] + Phosphoenolpyruvate [cytosol] => N-acetyl-D-glucosamine 6-phosphate(2-) [cytosol] + Pyruvate [cytosol]. N-Acetyl-D-glucosamine transport via PEP:Pyr PTS (EC 2.7.1.69), encoded by unknown genes and SAG0072_RS111940.
- Acetaminophen glucuronide [extracellular space] + proton [extracellular space] => Acetaminophen glucuronide [cytosol] + proton [cytosol]. Glucuronate transport in via proton symport Acetaminophen glucuronide, no gene assigned.
- Acetaminophen Glucuronide [extracellular space] + proton [extracellular space] => Acetaminophen Glucuronide [cytosol] + proton [cytosol]. Glucuronate transport in via proton symport Acetaminophen Glucuronide, no gene assigned.
- acetaminophen/ paracetamol [cytosol] => acetaminophen/ paracetamol [extracellular space]. beta-glucuronidase reaction product export Acetaminophen, no gene assigned.
- N-acetylneuraminate [extracellular space] + ATP [cytosol] + Water [cytosol] => N-acetylneuraminate [cytosol] + ADP [cytosol] + proton [cytosol] + hydrogenphosphate [cytosol]. N-acetylneuraminic acid uptake via ABC transporter, no gene assigned.
- (R)-Acetoin [extracellular space] <=> (R)-Acetoin [cytosol]. R acetoin diffusion, no gene assigned.
- Acetyl 4-Aminobenzoylglycine Glucuronide [extracellular space] + proton [extracellular space] => Acetyl 4-Aminobenzoylglycine Glucuronide [cytosol] + proton [cytosol]. Glucuronate transport in via proton symport Acetyl 4-Aminobenzoylglycine Glucuronide, no gene assigned.
- Acetyl 4-Aminobenzoylglycine [cytosol] => Acetyl 4-Aminobenzoylglycine [extracellular space]. beta-glucuronidase reaction product export Acetyl 4-Aminobenzoylglycine, no gene assigned.
- Acetate [extracellular space] <=> Acetate [cytosol]. acetate transporter, no gene assigned.
- Adenosylcobalamin [extracellular space] + ATP [cytosol] + Water [cytosol] => Adenosylcobalamin [cytosol] + ADP [cytosol] + proton [cytosol] + hydrogenphosphate [cytosol]. Adenosylcobalamin transport via ABC system, encoded by 1105264.3.1691_58.peg.
- L-alanyl-L-aspartate [extracellular space] + ATP [cytosol] + Water [cytosol] => ADP [cytosol] + L-alanyl-L-aspartate [cytosol] + proton [cytosol] + hydrogenphosphate [cytosol]. L-alanyl-L-aspartate transport via ABC system, encoded by SAG0072_RS113510 or (SAG0072_RS113500 or SAG0072_RS114030) or SAG0072_RS113505 or SAG0072_RS113490.
- L-alanyl-L-glutamine [extracellular space] + ATP [cytosol] + Water [cytosol] => ADP [cytosol] + L-alanyl-L-glutamine [cytosol] + proton [cytosol] + hydrogenphosphate [cytosol]. L-alanyl-L-glutamine transport via ABC system, encoded by SAG0072_RS113510 or (SAG0072_RS114030 or SAG0072_RS113500) or SAG0072_RS113505 or SAG0072_RS113490.
- L-alanyl-L-glutamate [extracellular space] + ATP [cytosol] + Water [cytosol] => ADP [cytosol] + L-alanyl-L-glutamate [cytosol] + proton [cytosol] + hydrogenphosphate [cytosol]. L-alanyl-L-glutamate transport via ABC system, encoded by SAG0072_RS113510 or (SAG0072_RS113500 or SAG0072_RS114030) or SAG0072_RS113505 or SAG0072_RS113490.
- L-alanylglycine [extracellular space] + ATP [cytosol] + Water [cytosol] => ADP [cytosol] + L-alanylglycine [cytosol] + proton [cytosol] + hydrogenphosphate [cytosol]. L-alanylglycine transport via ABC system, encoded by SAG0072_RS113510 or (SAG0072_RS113500 or SAG0072_RS114030) or SAG0072_RS113505 or SAG0072_RS113490.
- L-alanyl-L-histidine [extracellular space] + ATP [cytosol] + Water [cytosol] => ADP [cytosol] + L-alanyl-L-histidine [cytosol] + proton [cytosol] + hydrogenphosphate [cytosol]. L-alanyl-L-histidine transport via ABC system, encoded by SAG0072_RS113510 or (SAG0072_RS114030 or SAG0072_RS113500) or SAG0072_RS113505 or SAG0072_RS113490.
- L-alanyl-L-leucine [extracellular space] + ATP [cytosol] + Water [cytosol] => ADP [cytosol] + L-alanyl-L-leucine [cytosol] + proton [cytosol] + hydrogenphosphate [cytosol]. L-alanyl-L-leucine transport via ABC system, encoded by SAG0072_RS113510 or (SAG0072_RS114030 or SAG0072_RS113500) or SAG0072_RS113505 or SAG0072_RS113490.
- L-alanyl-L-threonine [extracellular space] + ATP [cytosol] + Water [cytosol] => ADP [cytosol] + L-alanyl-L-threonine [cytosol] + proton [cytosol] + hydrogenphosphate [cytosol]. L-alanyl-L-threonine transport via ABC system, encoded by SAG0072_RS113510 or (SAG0072_RS114030 or SAG0072_RS113500) or SAG0072_RS113505 or SAG0072_RS113490.
- L-alanine [extracellular space] + proton [extracellular space] <=> L-alanine [cytosol] + proton [cytosol]. L-Alanine Reversible Transport via Proton Symport, no gene assigned.
- 4-Hydroxyalprazolam Glucuronide [extracellular space] + proton [extracellular space] => 4-Hydroxyalprazolam Glucuronide [cytosol] + proton [cytosol]. Glucuronate transport in via proton symport 4-Hydroxyalprazolam Glucuronide, no gene assigned.
- 4-Hydroxyalprazolam [cytosol] => 4-Hydroxyalprazolam [extracellular space]. beta-glucuronidase reaction product export 4-Hydroxyalprazolam, no gene assigned.
- Alpha-Hydroxyalprazolam Glucuronide [extracellular space] + proton [extracellular space] => Alpha-Hydroxyalprazolam Glucuronide [cytosol] + proton [cytosol]. Glucuronate transport in via proton symport Alpha-Hydroxyalprazolam Glucuronide, no gene assigned.
- Alpha-Hydroxyalprazolam [cytosol] => Alpha-Hydroxyalprazolam [extracellular space]. beta-glucuronidase reaction product export Alpha-Hydroxyalprazolam, no gene assigned.
- Desmethylalfentanil Glucuronide (AM14 Glucuronide) [extracellular space] + proton [extracellular space] => Desmethylalfentanil Glucuronide (AM14 Glucuronide) [cytosol] + proton [cytosol]. Glucuronate transport in via proton symport Desmethylalfentanil Glucuronide (AM14 Glucuronide), no gene assigned.
- Desmethylalfentanil (AM14) [cytosol] => Desmethylalfentanil (AM14) [extracellular space]. beta-glucuronidase reaction product export Desmethylalfentanil (AM14), no gene assigned.
- AM1c (cyclosporine) [cytosol] => AM1c (cyclosporine) [extracellular space]. beta-glucuronidase reaction product export AM1c (cyclosporine), no gene assigned.
- AM1c-glucuronide (cyclosporine) [extracellular space] + proton [extracellular space] => AM1c-glucuronide (cyclosporine) [cytosol] + proton [cytosol]. Glucuronate transport in via proton symport AM1c-glucuronide (cyclosporine), no gene assigned.
- N-(4-Hydroxyphenyl)Propanamide Glucuronide (AM5 Glucuronide) [extracellular space] + proton [extracellular space] => N-(4-Hydroxyphenyl)Propanamide Glucuronide (AM5 Glucuronide) [cytosol] + proton [cytosol]. Glucuronate transport in via proton symport N-(4-Hydroxyphenyl)Propanamide Glucuronide (AM5 Glucuronide), no gene assigned.
- N-(4-Hydroxyphenyl)Propanamide (AM5) [cytosol] => N-(4-Hydroxyphenyl)Propanamide (AM5) [extracellular space]. beta-glucuronidase reaction product export N-(4-Hydroxyphenyl)Propanamide (AM5), no gene assigned.
- Desmethylnoralfentanil Glucuronide (AM6 Glucuronide) [extracellular space] + proton [extracellular space] => Desmethylnoralfentanil Glucuronide (AM6 Glucuronide) [cytosol] + proton [cytosol]. Glucuronate transport in via proton symport Desmethylnoralfentanil Glucuronide (AM6 Glucuronide), no gene assigned.
- Desmethylnoralfentanil (AM6) [cytosol] => Desmethylnoralfentanil (AM6) [extracellular space]. beta-glucuronidase reaction product export Desmethylnoralfentanil (AM6), no gene assigned.
- Carboxylamiodarone Glucuronide (M19) [extracellular space] + proton [extracellular space] => Carboxylamiodarone Glucuronide (M19) [cytosol] + proton [cytosol]. Glucuronate transport in via proton symport Carboxylamiodarone Glucuronide (M19), no gene assigned.
- Carboxylamiodarone (M12) [cytosol] => Carboxylamiodarone (M12) [extracellular space]. beta-glucuronidase reaction product export Carboxylamiodarone (M12), no gene assigned.
- Amiodarone Glucuronide (M16) [extracellular space] + proton [extracellular space] => Amiodarone Glucuronide (M16) [cytosol] + proton [cytosol]. Glucuronate transport in via proton symport Amiodarone Glucuronide (M16), no gene assigned.
- Amiodarone [cytosol] => Amiodarone [extracellular space]. beta-glucuronidase reaction product export Amiodarone, no gene assigned.
- Amantadine M6 Glucuronide [extracellular space] + proton [extracellular space] => Amantadine M6 Glucuronide [cytosol] + proton [cytosol]. Glucuronate transport in via proton symport Amantadine M6 Glucuronide, no gene assigned.
- Oxidation Product Of M3 M6 [cytosol] => Oxidation Product Of M3 M6 [extracellular space]. beta-glucuronidase reaction product export Oxidation Product Of M3 M6, no gene assigned.
- 4-Aminobenzoylglycine Glucuronide [extracellular space] + proton [extracellular space] => 4-Aminobenzoylglycine Glucuronide [cytosol] + proton [cytosol]. Glucuronate transport in via proton symport 4-Aminobenzoylglycine Glucuronide, no gene assigned.
- 4-Aminobenzoylglycine [cytosol] => 4-Aminobenzoylglycine [extracellular space]. beta-glucuronidase reaction product export 4-Aminobenzoylglycine, no gene assigned.
- Arbutin [extracellular space] + Phosphoenolpyruvate [cytosol] => Arbutin 6-phosphate [cytosol] + Pyruvate [cytosol]. arbutin transport via PEP:Pyr PTS, encoded by (SAG0072_RS112100 or SAG0072_RS113035) and unknown gene and (SAG0072_RS113035 or SAG0072_RS112100) and (SAG0072_RS113035 or SAG0072_RS112100) and SAG0072_RS111940.
- L-arabinose [extracellular space] + ATP [cytosol] + Water [cytosol] => ADP [cytosol] + L-arabinose [cytosol] + proton [cytosol] + hydrogenphosphate [cytosol]. L-arabinose transport via ABC system (EC 3.6.3.17), encoded by SAG0072_RS118595.
- L-arginine [extracellular space] + ATP [cytosol] + Water [cytosol] => ADP [cytosol] + L-arginine [cytosol] + proton [cytosol] + hydrogenphosphate [cytosol]. L-arginine transport via ABC system (EC 3.6.3.21), encoded by 1105264.3.1580_30.peg.
- L-arginine [extracellular space] + Ornithine [cytosol] <=> L-arginine [cytosol] + Ornithine [extracellular space]. Y+Lat2 Utilized Transport, encoded by 1105264.3.114.peg or 1105264.3.73.peg.
- L-arginine [extracellular space] + proton [extracellular space] => L-arginine [cytosol] + proton [cytosol]. L arginine transport in via proton symport, no gene assigned.
- Arsenobetaine [extracellular space] + ATP [cytosol] + Water [cytosol] => ADP [cytosol] + Arsenobetaine [cytosol] + proton [cytosol] + hydrogenphosphate [cytosol]. arsenobetaine transport in via ABC system, encoded by SAG0072_RS118225 and SAG0072_RS118220 and SAG0072_RS118220.
- L-aspartate [extracellular space] + proton [extracellular space] <=> L-aspartate [cytosol] + proton [cytosol]. L-aspartate reversible transport via proton symport, no gene assigned.
- atorvastatin-acid [cytosol] => atorvastatin-acid [extracellular space]. beta-glucuronidase reaction product export atorvastatin-acid, no gene assigned.
- atorvastatin-acyl-glucuronide / G2 [extracellular space] + proton [extracellular space] => atorvastatin-acyl-glucuronide / G2 [cytosol] + proton [cytosol]. Glucuronate transport in via proton symport atorvastatin-acyl-glucuronide / G2, no gene assigned.
- atorvastatin-ether-glucuronide -G1 [extracellular space] + proton [extracellular space] => atorvastatin-ether-glucuronide -G1 [cytosol] + proton [cytosol]. Glucuronate transport in via proton symport atorvastatin-ether-glucuronide -G1, no gene assigned.
- atorvastatin-lactone-ether-glucuronide / G3 [extracellular space] + proton [extracellular space] => atorvastatin-lactone-ether-glucuronide / G3 [cytosol] + proton [cytosol]. Glucuronate transport in via proton symport atorvastatin-lactone-ether-glucuronide / G3, no gene assigned.
- atorvastatin-lactone [cytosol] => atorvastatin-lactone [extracellular space]. beta-glucuronidase reaction product export atorvastatin-lactone, no gene assigned.
- Bis-(P-Hydroxy-Phenyl)-Pyridyl-2-Methane Glucuronide [extracellular space] + proton [extracellular space] => Bis-(P-Hydroxy-Phenyl)-Pyridyl-2-Methane Glucuronide [cytosol] + proton [cytosol]. Glucuronate transport in via proton symport Bis-(P-Hydroxy-Phenyl)-Pyridyl-2-Methane Glucuronide, no gene assigned.
- (Bis-(P-Hydroxyphenyl)-Pyridyl-2-Methane [cytosol] => (Bis-(P-Hydroxyphenyl)-Pyridyl-2-Methane [extracellular space]. beta-glucuronidase reaction product export (Bis-(P-Hydroxyphenyl)-Pyridyl-2-Methane, no gene assigned.
- BILR 355 [cytosol] => BILR 355 [extracellular space]. beta-glucuronidase reaction product export BILR 355, no gene assigned.
- BILR M10 [extracellular space] + proton [extracellular space] => BILR M10 [cytosol] + proton [cytosol]. Glucuronate transport in via proton symport BILR M10, no gene assigned.
- BILR M12 [extracellular space] + proton [extracellular space] => BILR M12 [cytosol] + proton [cytosol]. Glucuronate transport in via proton symport BILR M12, no gene assigned.
- BILR M14 [cytosol] => BILR M14 [extracellular space]. beta-glucuronidase reaction product export BILR M14, no gene assigned.
- BILR M15 [extracellular space] + proton [extracellular space] => BILR M15 [cytosol] + proton [cytosol]. Glucuronate transport in via proton symport BILR M15, no gene assigned.
- BILR M16 [extracellular space] + proton [extracellular space] => BILR M16 [cytosol] + proton [cytosol]. Glucuronate transport in via proton symport BILR M16, no gene assigned.
- BILR M7 [cytosol] => BILR M7 [extracellular space]. beta-glucuronidase reaction product export BILR M7, no gene assigned.
- Bosentan Glucuronide [extracellular space] + proton [extracellular space] => Bosentan Glucuronide [cytosol] + proton [cytosol]. Glucuronate transport in via proton symport Bosentan Glucuronide, no gene assigned.
- Bosentan [cytosol] => Bosentan [extracellular space]. beta-glucuronidase reaction product export Bosentan, no gene assigned.
- ATP [cytosol] + Biotin [extracellular space] + Water [cytosol] => ADP [cytosol] + Biotin [cytosol] + proton [cytosol] + hydrogenphosphate [cytosol]. Biotin transport via ABC system, encoded by 1105264.3.1198_16.peg.
- Benzoic Acid Glucuronide [extracellular space] + proton [extracellular space] => Benzoic Acid Glucuronide [cytosol] + proton [cytosol]. Glucuronate transport in via proton symport Benzoic Acid Glucuronide, no gene assigned.
- benzoate [cytosol] => benzoate [extracellular space]. beta-glucuronidase reaction product export Benzoate, no gene assigned.
- S-carboxy ibuprofen glucuronide [extracellular space] + proton [extracellular space] => S-carboxy ibuprofen glucuronide [cytosol] + proton [cytosol]. Glucuronate transport in via proton symport (in),S-carboxy ibuprofen glucuronide, no gene assigned.
- S-carboxy ibuprofen [cytosol] => S-carboxy ibuprofen [extracellular space]. beta-glucuronidase reaction product export,S-carboxy ibuprofen, no gene assigned.
- calcium(2+) [extracellular space] + proton [cytosol] => calcium(2+) [cytosol] + proton [extracellular space]. Calcium transport via proton antiport, irreversible, no gene assigned.
- Carbamazepine Glucuronide [extracellular space] + proton [extracellular space] => Carbamazepine Glucuronide [cytosol] + proton [cytosol]. Glucuronate transport in via proton symport Carbamazepine Glucuronide, no gene assigned.
- Carbamazepine [cytosol] => Carbamazepine [extracellular space]. beta-glucuronidase reaction product export Carbamazepine, no gene assigned.
- CD6168 Glucuronide [extracellular space] + proton [extracellular space] => CD6168 Glucuronide [cytosol] + proton [cytosol]. Glucuronate transport in via proton symport CD6168 Glucuronide, no gene assigned.
- CD6168 [cytosol] => CD6168 [extracellular space]. beta-glucuronidase reaction product export CD6168, no gene assigned.
- cellobiose [extracellular space] + Phosphoenolpyruvate [cytosol] => 6-Phospho-beta-D-glucosyl-(1,4)-D-glucose [cytosol] + Pyruvate [cytosol]. cellobiose transport via PEPPyr PTS, encoded by (SAG0072_RS112330 and SAG0072_RS112320) or SAG0072_RS112325.
- ATP [cytosol] + L-cysteinylglycine [extracellular space] + Water [cytosol] => ADP [cytosol] + L-cysteinylglycine [cytosol] + proton [cytosol] + hydrogenphosphate [cytosol]. L-cysteinylglycine transport via ABC system, encoded by SAG0072_RS113510 or (SAG0072_RS113500 or SAG0072_RS114030) or SAG0072_RS113505 or SAG0072_RS113490.
- Chloramphenicol 3-Glucuronide [extracellular space] + proton [extracellular space] => Chloramphenicol 3-Glucuronide [cytosol] + proton [cytosol]. Glucuronate transport in via proton symport Chloramphenicol 3-Glucuronide, no gene assigned.
- ATP [cytosol] + Choline [extracellular space] + Water [cytosol] => ADP [cytosol] + Choline [cytosol] + proton [cytosol] + hydrogenphosphate [cytosol]. choline transport via ABC system, encoded by SAG0072_RS117565 and SAG0072_RS117560 and SAG0072_RS117555 and SAG0072_RS117570.
- ATP [cytosol] + Choline sulfate [extracellular space] + Water [cytosol] => ADP [cytosol] + Choline sulfate [cytosol] + proton [cytosol] + hydrogenphosphate [cytosol]. Choline ABC transport, encoded by SAG0072_RS117570 and SAG0072_RS117555 and SAG0072_RS117560 and SAG0072_RS117565.
- Carboxycelecoxib Glucuronide [extracellular space] + proton [extracellular space] => Carboxycelecoxib Glucuronide [cytosol] + proton [cytosol]. Glucuronate transport in via proton symport Carboxycelecoxib Glucuronide, no gene assigned.
- Carboxycelecoxib [cytosol] => Carboxycelecoxib [extracellular space]. beta-glucuronidase reaction product export Carboxycelecoxib, no gene assigned.
- Celecoxib Glucuronide [extracellular space] + proton [extracellular space] => Celecoxib Glucuronide [cytosol] + proton [cytosol]. Glucuronate transport in via proton symport Celecoxib Glucuronide, no gene assigned.
- Celecoxib [cytosol] => Celecoxib [extracellular space]. beta-glucuronidase reaction product export Celecoxib, no gene assigned.
- Clopidogrel Carboxylic Acid [cytosol] => Clopidogrel Carboxylic Acid [extracellular space]. beta-glucuronidase reaction product export Clopidogrel Carboxylic Acid, no gene assigned.
- Clopidogrel Acyl-Beta-D-Glucuronide [extracellular space] + proton [extracellular space] => Clopidogrel Acyl-Beta-D-Glucuronide [cytosol] + proton [cytosol]. Glucuronate transport in via proton symport Clopidogrel Acyl-Beta-D-Glucuronide, no gene assigned.
- Carbon dioxide [extracellular space] <=> Carbon dioxide [cytosol]. CO2 Transporter via Diffusion, no gene assigned.
- Co2+ [cytosol] <=> Co2+ [extracellular space]. cobalt transport in/out via permease (no H+), encoded by SAG0072_RS115215 or SAG0072_RS111695 or SAG0072_RS114915.
- ATP [cytosol] + L-Carnitine [extracellular space] + Water [cytosol] => ADP [cytosol] + L-Carnitine [cytosol] + proton [cytosol] + hydrogenphosphate [cytosol]. L-carnitine transport via ABC system, encoded by SAG0072_RS117555 and SAG0072_RS117570 and SAG0072_RS117565 and SAG0072_RS117560.
- cerivastatin-M1 [cytosol] => cerivastatin-M1 [extracellular space]. beta-glucuronidase reaction product export cerivastatin-M1, no gene assigned.
- cerivastatin-M23 [cytosol] => cerivastatin-M23 [extracellular space]. beta-glucuronidase reaction product export cerivastatin-M23, no gene assigned.
- ATP [cytosol] + crotonobetaine [extracellular space] + Water [cytosol] => ADP [cytosol] + crotonobetaine [cytosol] + proton [cytosol] + hydrogenphosphate [cytosol]. Crotono-betaine ABC transport, encoded by SAG0072_RS118220 and SAG0072_RS118225 and SAG0072_RS118220.
- cerivastatin-M1-glucuronide [extracellular space] + proton [extracellular space] => cerivastatin-M1-glucuronide [cytosol] + proton [cytosol]. Glucuronate transport in via proton symport cerivastatin-M1-glucuronide, no gene assigned.
- cerivastatin-M23-glucuronide [extracellular space] + proton [extracellular space] => cerivastatin-M23-glucuronide [cytosol] + proton [cytosol]. Glucuronate transport in via proton symport cerivastatin-M23-glucuronide, no gene assigned.
- ATP [cytosol] + L-cysteine [extracellular space] + Water [cytosol] => ADP [cytosol] + L-cysteine [cytosol] + proton [cytosol] + hydrogenphosphate [cytosol]. L-cysteine transport via ABC system (EC 3.6.3.21), encoded by 1105264.3.1341_19.peg or 1105264.3.1843_20.peg or 1105264.3.1844_19.peg.
- Deaminated Amiodarone Glucuronide (M14) [extracellular space] + proton [extracellular space] => Deaminated Amiodarone Glucuronide (M14) [cytosol] + proton [cytosol]. Glucuronate transport in via proton symport Deaminated Amiodarone Glucuronide (M14), no gene assigned.
- Deaminated Amiodarone (M5) [cytosol] => Deaminated Amiodarone (M5) [extracellular space]. beta-glucuronidase reaction product export Deaminated Amiodarone (M5), no gene assigned.
- Diacetyl [cytosol] + proton [extracellular space] => Diacetyl [extracellular space] + proton [cytosol]. diacetyl transport out via proton antiport, no gene assigned.

Subsystem: Transport, extracellular